One subsystem of Mergem of Mus musculus translated to metanetx (mergem v1.1.0) (natJimenez/eukaryo_methods), a genome-scale metabolic model of an organism or community that the file does not name: 25 reactions and 24 genes.
The model file names no subsystems; reactions are grouped by the subsystem or pathway that their identifiers have in BiGG, VMH, KEGG or MetaCyc, so a group may be only a fragment of its pathway.

reaction | equation | compartment | EC | gene rule | PMID
GlcN-acylPI mannosyltransferase, endoplasmic reticulum | 0.1 Dolichyl Phosphate D-Mannose, Human Uterine Homolog + Glucosaminyl-Acylphosphatidylinositol => 0.1 Dolichyl Phosphate + Proton + Mannosyl-Glucosaminyl-Acylphosphatidylinositiol (H2) | endoplasmic_reticulum | - | 100764842 and 100761026 | -
H2 phosphoethanolaminyl transferase, endoplasmic reticulum | Mannosyl-Glucosaminyl-Acylphosphatidylinositiol (H2) + Phosphatidylethanolamine => Diglyceride + Phosphoethanolaminyl-Mannosyl-Glucosylaminyl-Acylphosphatidylinositol (H5) | endoplasmic_reticulum | - | 100751357 | -
H5 mannosyltransferase, endoplasmic reticulum | 0.1 Dolichyl Phosphate D-Mannose, Human Uterine Homolog + Phosphoethanolaminyl-Mannosyl-Glucosylaminyl-Acylphosphatidylinositol (H5) => 0.1 Dolichyl Phosphate + Proton + (Mannosyl),(Phosphoethanolaminyl)-Mannosyl-Glucosylaminyl-Acylphosphatidylinositol (B) | endoplasmic_reticulum | - | 100770177 | -
B mannosyltransferase, endoplasmic reticulum | 0.1 Dolichyl Phosphate D-Mannose, Human Uterine Homolog + (Mannosyl),(Phosphoethanolaminyl)-Mannosyl-Glucosylaminyl-Acylphosphatidylinositol (B) => 0.1 Dolichyl Phosphate + Proton + (Dimannosyl),(Phosphoethanolaminyl)-Mannosyl-Glucosylaminyl-Acylphosphatidylinositol (H6) | endoplasmic_reticulum | - | 100768002 | -
H6 phosphoethanolaminyl transferase, endoplasmic reticulum | (Dimannosyl),(Phosphoethanolaminyl)-Mannosyl-Glucosylaminyl-Acylphosphatidylinositol (H6) + Phosphatidylethanolamine => Diglyceride + (Phosphoethanolaminyl-Dimannosyl),(Phosphoethanolaminyl)-Mannosyl-Glucosaminyl-Acylphosphatidylinositol (H7) | endoplasmic_reticulum | - | (100764893 and 100774971) or (100764893 and 100774971) | -
H7 phosphoethanolaminyl transferase, endoplasmic reticulum | (Phosphoethanolaminyl-Dimannosyl),(Phosphoethanolaminyl)-Mannosyl-Glucosaminyl-Acylphosphatidylinositol (H7) + Phosphatidylethanolamine => Diglyceride + Gpi Heparan Sulfate | endoplasmic_reticulum | - | 100765524 and 100764893 | -
H8 transamidase, endoplasmic reticulum | Gpi Heparan Sulfate + Glycophosphatidylinositol (Gpi)-Anchored Protein Precursor => {[(Prot-PE-Man),(PE)-Man],[PE]}-Man-GlcN-AcylPI + Glycophosphatidylinositol (Gpi) Signal Sequence (C-Terminal Peptide) | endoplasmic_reticulum | - | 100761041 and 100761996 and 100766326 and 100765538 and 100689380 | -
Glycophosphatidylinositol (GPI) deacylase, endoplasmic reticulum | {[(Prot-PE-Man),(PE)-Man],[PE]}-Man-GlcN-AcylPI + Water => Deacylated-Glycophosphatidylinositol (Gpi)-Anchored Protein + Proton + Hexadecanoate (N-C16:0) | endoplasmic_reticulum | - | 100761032 | -
H7 mannosyltransferase, endoplasmic reticulum | 0.1 Dolichyl Phosphate D-Mannose, Human Uterine Homolog + (Phosphoethanolaminyl-Dimannosyl),(Phosphoethanolaminyl)-Mannosyl-Glucosaminyl-Acylphosphatidylinositol (H7) => 0.1 Dolichyl Phosphate + Proton + ({[(Mannosyl),(Phosphoethanolaminyl)]-Dimannosyl},{Phosphoethanolaminyl})-Mannosyl-Glucosaminyl-Acylphosphatidylinositol (M4B) (Mem2Emgacpail Heparan Sulfate) | endoplasmic_reticulum | - | 100750622 | -
M4B transamidase, endoplasmic reticulum | ({[(Mannosyl),(Phosphoethanolaminyl)]-Dimannosyl},{Phosphoethanolaminyl})-Mannosyl-Glucosaminyl-Acylphosphatidylinositol (M4B) (Mem2Emgacpail Heparan Sulfate) + Glycophosphatidylinositol (Gpi)-Anchored Protein Precursor => Glycophosphatidylinositol (Gpi) Signal Sequence (C-Terminal Peptide) + ({[(mannosyl),(phosphoethanolaminyl)]-dimannosyl},{phosphoethanolaminyl})-mannosyl-glucosaminyl-acylphosphatidylinositol-Protein (M4B) | endoplasmic_reticulum | - | 100761041 and 100761996 and 100766326 and 100765538 and 100689380 | -
H7' transamidase, endoplasmic reticulum | (Phosphoethanolaminyl-Dimannosyl),(Phosphoethanolaminyl)-Mannosyl-Glucosaminyl-Acylphosphatidylinositol (H7) + Glycophosphatidylinositol (Gpi)-Anchored Protein Precursor => (Phosphoethanolaminyl-Dimannosyl),(Phosphoethanolaminyl)-Mannosyl-Glucosaminyl-Acylphosphatidylinositol + Glycophosphatidylinositol (Gpi) Signal Sequence (C-Terminal Peptide) | endoplasmic_reticulum | - | 100761041 and 100761996 and 100766326 and 100765538 and 100689380 | -
Glycophosphatidylinositol (GPI) deacylase, endoplasmic reticulum | (Phosphoethanolaminyl-Dimannosyl),(Phosphoethanolaminyl)-Mannosyl-Glucosaminyl-Acylphosphatidylinositol + Water => Deacylated-(Phosphoethanolaminyl-Dimannosyl),(Phosphoethanolaminyl)-Mannosyl-Glucosaminyl-Acylphosphatidylinositol + Proton + Hexadecanoate (N-C16:0) | endoplasmic_reticulum | - | 100761032 | -
H6 mannosyltransferase, endoplasmic reticulum | 0.1 Dolichyl Phosphate D-Mannose, Human Uterine Homolog + (Dimannosyl),(Phosphoethanolaminyl)-Mannosyl-Glucosylaminyl-Acylphosphatidylinositol (H6) => 0.1 Dolichyl Phosphate + Proton + (Trimannosyl),(Phosphoethanolaminyl)-Mannosyl-Glucosaminyl-Acylphosphatidylinositol (M4C) | endoplasmic_reticulum | - | 100750622 | -
M4C phosphoethanolaminyl transferase, endoplasmic reticulum | (Trimannosyl),(Phosphoethanolaminyl)-Mannosyl-Glucosaminyl-Acylphosphatidylinositol (M4C) + Phosphatidylethanolamine => Diglyceride + ({[(Mannosyl),(Phosphoethanolaminyl)]-Dimannosyl},{Phosphoethanolaminyl})-Mannosyl-Glucosaminyl-Acylphosphatidylinositol (M4B) (Mem2Emgacpail Heparan Sulfate) | endoplasmic_reticulum | - | (100764893 and 100774971) or (100764893 and 100774971) | -
H2 mannosyltransferase, endoplasmic reticulum | 0.1 Dolichyl Phosphate D-Mannose, Human Uterine Homolog + Mannosyl-Glucosaminyl-Acylphosphatidylinositiol (H2) => 0.1 Dolichyl Phosphate + Proton + Dimannosyl-Glucosaminyl-Acylphosphatidylinositol (H3) | endoplasmic_reticulum | - | 100770177 | -
H3 phosphoethanolaminyl transferase, endoplasmic reticulum | Dimannosyl-Glucosaminyl-Acylphosphatidylinositol (H3) + Phosphatidylethanolamine => Diglyceride + (Mannosyl),(Phosphoethanolaminyl)-Mannosyl-Glucosylaminyl-Acylphosphatidylinositol (B) | endoplasmic_reticulum | - | 100751357 | -
H3 mannosyltransferase, endoplasmic reticulum | 0.1 Dolichyl Phosphate D-Mannose, Human Uterine Homolog + Dimannosyl-Glucosaminyl-Acylphosphatidylinositol (H3) => 0.1 Dolichyl Phosphate + Proton + Trimannosyl-Glucosaminyl-Acylphosphatidylinositol (H4) | endoplasmic_reticulum | - | 100768002 | -
H4 phosphoethanolaminyl transferase, endoplasmic reticulum | Trimannosyl-Glucosaminyl-Acylphosphatidylinositol (H4) + Phosphatidylethanolamine => Diglyceride + Phosphoethanolaminyl-Trimannosyl-Glucosaminyl-Acylphosphatidylinositol (H6) | endoplasmic_reticulum | - | (100764893 and 100774971) or (100764893 and 100774971) | -
H6' phosphoethanolaminyl transferase, endoplasmic reticulum | Phosphoethanolaminyl-Trimannosyl-Glucosaminyl-Acylphosphatidylinositol (H6) + Phosphatidylethanolamine => Diglyceride + (Phosphoethanolaminyl-Mannosyl),(Phosphoethanolaminyl)-Dimannosyl-Glucosaminyl-Acylphosphatidylinositol (H7) | endoplasmic_reticulum | - | 100765524 and 100764893 | -
H7' phosphoethanolaminyl transferase, endoplasmic reticulum | (Phosphoethanolaminyl-Mannosyl),(Phosphoethanolaminyl)-Dimannosyl-Glucosaminyl-Acylphosphatidylinositol (H7) + Phosphatidylethanolamine => Diglyceride + Gpi Heparan Sulfate | endoplasmic_reticulum | - | 100751357 | -
H6' phosphoethanolaminyl transferase, endoplasmic reticulum | Phosphoethanolaminyl-Trimannosyl-Glucosaminyl-Acylphosphatidylinositol (H6) + Phosphatidylethanolamine => Diglyceride + (Phosphoethanolaminyl-Dimannosyl),(Phosphoethanolaminyl)-Mannosyl-Glucosaminyl-Acylphosphatidylinositol (H7) | endoplasmic_reticulum | - | 100751357 | -
H4 phosphoethanolaminyl transferase, endoplasmic reticulum | Trimannosyl-Glucosaminyl-Acylphosphatidylinositol (H4) + Phosphatidylethanolamine => Diglyceride + (Dimannosyl),(Phosphoethanolaminyl)-Mannosyl-Glucosylaminyl-Acylphosphatidylinositol (H6) | endoplasmic_reticulum | - | 100751357 | -
Phosphatidylinositol N-acetylglucosaminyltransferase | 1-Phosphatidyl-1D-Myo-Inositol + Uridine-5'-Diphosphate-N-Acetyl-Alpha-D-Glucosamine => 6-(N-Acetyl-Alpha-D-Glucosaminyl)-1-Phosphatidyl-1D-Myo-Inositol + Proton + Uridine Diphosphate | cytoplasm | - | (100760756 and 100689294 and 100772999 and 100752242 and 100769454 and 100769477 and 100773712) or (100760756 and 100689294 and 100772999 and 100752242 and 100769454 and 100769477 and 100773712) or (100760756 and 100689294 and 100772999 and 100752242 and 100769454 and 100769477 and 100773712) or (100760756 and 100689294 and 100772999 and 100752242 and 100769454 and 100769477 and 100773712) or (100760756 and 100689294 and 100772999 and 100752242 and 100769454 and 100769477 and 100773712) or (100760756 and 100689294 and 100772999 and 100752242 and 100769454 and 100769477 and 100773712) or (100760756 and 100689294 and 100772999 and 100752242 and 100769454 and 100769477 and 100773712) or (100760756 and 100689294 and 100772999 and 100752242 and 100769454 and 100769477 and 100773712) or (100760756 and 100689294 and 100772999 and 100752242 and 100769454 and 100769477 and 100773712) or (100760756 and 100689294 and 100772999 and 100752242 and 100769454 and 100769477 and 100773712) or (100760756 and 100689294 and 100772999 and 100752242 and 100769454 and 100769477 and 100773712) or (100760756 and 100689294 and 100772999 and 100752242 and 100769454 and 100769477 and 100773712) or (100760756 and 100689294 and 100772999 and 100752242 and 100769454 and 100769477 and 100773712) or (100760756 and 100689294 and 100772999 and 100752242 and 100769454 and 100769477 and 100773712) or (100760756 and 100689294 and 100772999 and 100752242 and 100769454 and 100769477 and 100773712) or (100760756 and 100689294 and 100772999 and 100752242 and 100769454 and 100769477 and 100773712) or (100760756 and 100689294 and 100772999 and 100752242 and 100769454 and 100769477 and 100773712) or (100760756 and 100689294 and 100772999 and 100752242 and 100769454 and 100769477 and 100773712) or (100760756 and 100689294 and 100772999 and 100752242 and 100769454 and 100769477 and 100773712) or (100760756 and 100689294 and 100772999 and 100752242 and 100769454 and 100769477 and 100773712) or (100760756 and 100689294 and 100772999 and 100752242 and 100769454 and 100769477 and 100773712) or (100760756 and 100689294 and 100772999 and 100752242 and 100769454 and 100769477 and 100773712) or (100760756 and 100689294 and 100772999 and 100752242 and 100769454 and 100769477 and 100773712) | -
N-acetylglucosaminylphosphatidylinositol deacetylase | 6-(N-Acetyl-Alpha-D-Glucosaminyl)-1-Phosphatidyl-1D-Myo-Inositol + Water => Acetate + D-Glucosaminylphosphatidylinositol | cytoplasm | 3.5.1.89 | 100752487 | -
Glucosaminylphosphatidyl inositol acetyltransferase | D-Glucosaminylphosphatidylinositol + Palmitoyl Coenzyme A (N-C16:0 Coenzyme A) => Coenzyme A + Glucosaminyl-Acylphosphatidylinositol | cytoplasm | - | 100759511 | -

Subsystem: Glycosylphosphatidylinositol (GPI)-anchor biosynthesis